Murein Biosynthesis in an organism or community that the file does not name
Subsystem of SRR9274569.asm1 (Gibbons-Lab/2021_microbiome_course_data), a genome-scale metabolic model of an organism or community that the file does not name. It holds 4 reactions and 5 genes.
The model file names no subsystems; reactions are grouped by the subsystem or pathway that their identifiers have in BiGG, VMH, KEGG or MetaCyc, so a group may be only a fragment of its pathway.

1. N-Acetylneuraminate pyruvate-lyase, EC 2.5.1.56
   N-Acetyl-D-mannosamine + H2O + Phosphoenolpyruvate <-> N-Acetylneuraminate + Phosphate  (cytosol)
   Rhea 19273, 19274; KEGG R01804; MetaNetX MNXR95297

2. Murein D,D-carboxypeptidase (murein5p3p) (periplasm), EC 3.4.16.4
   H2O + Two linked disacharide pentapeptide and tripeptide murein units (uncrosslinked, middle of chain) -> D-Alanine + Two linked disacharide tetrapeptide and tripeptide murein units (uncrosslinked, middle of chain)  (periplasm)
   MetaNetX MNXR143209

3. Murein polymerizing transglycosylase
   2 Undecaprenyl-diphospho-N-acetylmuramoyl-(N-acetylglucosamine)-L-ala-D-glu-meso-2,6-diaminopimeloyl-D-ala-D-ala [cytosol] -> 2 H+ [cytosol] + Two linked disacharide pentapeptide murein units (uncrosslinked, middle of chain) [periplasm] + 2 Undecaprenyl diphosphate [cytosol]
   Genes: k141_35_225 or k141_35_230 or k141_39_173 or k141_41_41 or (k141_35_225 and k141_39_173) or (k141_35_225 and k141_41_41)
   MetaNetX MNXR143249

4. Murein crosslinking transpeptidase 1B:(A2pm->A2pm) (periplasm)
   Two linked disacharide pentapeptide murein units (uncrosslinked, middle of chain) -> D-Alanyl-D-alanine + Two disacharide linked murein units, pentapeptide corsslinked tripeptide (A2pm->A2pm) (middle of chain)  (periplasm)
   Genes: k141_39_173 or k141_39_48 or k141_41_41
   MetaNetX MNXR143204